Nicotinate and nicotinamide metabolism in Xylella fastidiosa
Subsystem of KBase model GCF_001456315.1, a genome-scale metabolic model of Xylella fastidiosa. It holds 10 reactions and 8 genes.
The model file names no subsystems; reactions are grouped by the subsystem or pathway that their identifiers have in BiGG, VMH, KEGG or MetaCyc, so a group may be only a fragment of its pathway.

- H2O + Nicotinamide ribonucleotide => Phosphate + N-Ribosylnicotinamide in the cytosol. Nicotinamide ribonucleotide phosphohydrolase (EC 3.1.3.5), encoded by XFHB_RS05120.
- ATP + NAD <=> NADP + ADP + H+ in the cytosol. ATP:NAD+ 2'-phosphotransferase (EC 2.7.1.23), encoded by XFHB_RS05115.
- O2 + L-Aspartate => H2O2 + H+ + Iminoaspartate in the cytosol. L-aspartate:oxygen oxidoreductase (EC 1.4.3.16), encoded by XFHB_RS06100.
- Glycerone-phosphate + Iminoaspartate => 2 H2O + Phosphate + Quinolinate in the cytosol. glycerone phosphate:iminosuccinate alkyltransferase (cyclizing) (EC 2.5.1.72), encoded by XFHB_RS06105.
- H+ + PRPP + Quinolinate => CO2 + PPi + Nicotinate ribonucleotide in the cytosol. Nicotinate-nucleotide:pyrophosphate phosphoribosyltransferase (carboxylating) (EC 2.4.2.19), encoded by XFHB_RS06095.
- H2O + Nicotinate ribonucleotide => Phosphate + Nicotinate D-ribonucleoside in the cytosol. Nicotinate D-ribonucleotide phosphohydrolase (EC 3.1.3.5), encoded by XFHB_RS05120.
- ATP + Nicotinate ribonucleotide <=> PPi + Deamido-NAD in the cytosol. ATP:nicotinamide-nucleotide adenylyltransferase (EC 2.7.7.1, 2.7.7.18), encoded by XFHB_RS08825.
- H2O + ATP + L-Glutamine + Deamido-NAD => NAD + PPi + AMP + L-Glutamate + 2 H+ in the cytosol. Deamido-NAD+:L-glutamine amido-ligase (AMP-forming) (EC 6.3.5.1), encoded by XFHB_RS05910.
- ATP + NH3 + Deamido-NAD => NAD + PPi + AMP + 2 H+ in the cytosol. deamido-NAD+:ammonia ligase (AMP-forming) (EC 6.3.1.5, 6.3.5.1), encoded by XFHB_RS05910.
- PPi + Nicotinate ribonucleotide <=> PRPP + Niacin in the cytosol. Nicotinate D-ribonucleotide:diphosphate phosphoribosyltransferase (EC 2.4.2.11), encoded by XFHB_RS10700.